One subsystem of Path2Models BMID000000140277, a genome-scale metabolic model of Streptomyces violaceusniger Tu 4113: 3 reactions and 3 genes.
The model assigns no subsystems; reactions are grouped by the KEGG pathway of their KEGG reaction, so a group may be only a fragment of its pathway. Arrows are two-way because the pipeline did not curate directions.

reaction | equation | compartment | EC | gene rule | PMID
2-Furoate:CoA ligase (AMP-forming) | diphosphate(3-) + AMP + 2-furoyl-CoA(4-) ⇌ CoA + ATP + 2-furoate | intracellular | 6.2.1.31 | Strvi_4350 | -
2-Furoyl-CoA:(acceptor) 5-oxidoreductase (hydroxylating) | H2O + 2-furoyl-CoA(4-) + an oxidized electron acceptor ⇌ H(+) + AH2 + 5-hydroxy-2-furoyl-CoA(5-) | intracellular | 1.3.99.8 | Strvi_4351 | -
2-Oxoglutaryl-CoA + H2O <=> 2-Oxoglutarate + CoA | kegg_C20447 + H2O ⇌ 2-oxoglutarate + CoA | intracellular | - | Strvi_4352 | -

Genes: Strvi_4350, Strvi_4351, Strvi_4352

Subsystem: Furfural degradation